One subsystem of Lreu_TD1 (Lactobacillus_reuteri_MM41A_GEM), a genome-scale metabolic model of Limosilactobacillus reuteri: 83 reactions and 93 genes.
The model file names no subsystems; reactions are grouped by the subsystem or pathway that their identifiers have in BiGG, VMH, KEGG or MetaCyc, so a group may be only a fragment of its pathway.

1. 5'-deoxyadenosine nuclosidase
   5'-Deoxyadenosine + H2O -> 5'-deoxyribose + Adenine  (cytosol)
   Genes: N134_RS03285

2. S-adenosylmethione:2-demthylmenaquinole methyltransferase (menaquinone 8), EC 2.1.1.163
   2-Demethylmenaquinol 8 + S-Adenosyl-L-methionine -> S-Adenosyl-L-homocysteine + H+ + Menaquinol 8  (cytosol)
   Genes: N134_RS05895

3. S-adenosylmethione:2-demethylmenaquinone methyltransferase
   2-Demethylmenaquinone 8 + S-Adenosyl-L-methionine -> S-Adenosyl-L-homocysteine + H+ + Menaquinone 8  (cytosol)
   Genes: N134_RS05895

4. 4-(cytidine 5'-diphospho)-2-C-methyl-D-erythritol kinase, EC 2.7.1.148
   4-(cytidine 5'-diphospho)-2-C-methyl-D-erythritol + ATP -> 2-phospho-4-(cytidine 5'-diphospho)-2-C-methyl-D-erythritol + ADP + H+  (cytosol)
   Genes: N134_RS01085

5. 3,4-Dihydroxy-2-butanone-4-phosphate synthase, EC 4.1.99.12
   D-Ribulose 5-phosphate -> 3,4-dihydroxy-2-butanone 4-phosphate + Formate + H+  (cytosol)
   Genes: N134_RS00645

6. 2-dehydropantoate 2-reductase, EC 1.1.1.169
   2-Dehydropantoate + H+ + NADPH <-> NADP+ + (R)-Pantoate  (cytosol)
   Genes: ((N134_RS09665 or (LLMG_RS06475_missing or N134_RS09665)) or (lp_2532_missing or N134_RS09665)) or (N134_RS09665 or N134_RS01795)

7. 1-Deoxy-D-xylulose kinase, EC 2.7.1.-
   ATP + 1-deoxy-D-xylulose -> ADP + 1-deoxy-D-xylulose 5-phosphate + H+  (cytosol)
   Genes: N134_RS04545

8. thiazole phosphate synthesis
   ATP + L-Cysteine + 1-deoxy-D-xylulose 5-phosphate + L-Tyrosine -> 4-Hydroxy-benzyl alcohol + 4-Methyl-5-(2-phosphoethyl)-thiazole + L-Alanine + AMP + CO2 + H2O + H+ + Diphosphate  (cytosol)
   Genes: N134_RS08185

9. Thiamine-phosphate diphosphorylase, EC 2.5.1.3
   2-Methyl-4-amino-5-hydroxymethylpyrimidine diphosphate + 4-Methyl-5-(2-phosphoethyl)-thiazole + H+ -> Diphosphate + Thiamin monophosphate  (cytosol)
   Genes: N134_RS05445

10. Alanine transaminase
   L-Alanine + Pyridoxal 5'-phosphate -> Pyridoxamine 5'-phosphate + Pyruvate  (cytosol)
   Genes: b0870_missing or N134_RS02405

11. 1-deoxy-D-xylulose 5-phosphate synthase, EC 2.2.1.7
   Glyceraldehyde 3-phosphate + H+ + Pyruvate -> CO2 + 1-deoxy-D-xylulose 5-phosphate  (cytosol)
   Genes: LAR_RS05685_missing or N134_RS05100

12. Thiazole phosphate synthesis
   ATP + Dehydroglycine + 1-deoxy-D-xylulose 5-phosphate + H+ + IscS with bound sulfur + NADPH -> 4-Methyl-5-(2-phosphoethyl)-thiazole + AMP + CO2 + 2 H2O + IscS sulfur acceptor protein + NADP+ + Diphosphate  (cytosol)
   Genes: N134_RS05325 and b3990_missing and N134_RS02605 and N134_RS03290 and b4407_missing

13. ISC Cysteine desulfuration
   L-Cysteine + IscS sulfur acceptor protein -> L-Alanine + IscS with bound sulfur  (cytosol)
   Genes: N134_RS03290

14. ISC [2Fe-2S] regeneration
   [2Fe-1S] desulfurated iron-sulfur cluster + IscS with bound sulfur + IscU scaffold protein -> 4 H+ + IscS sulfur acceptor protein + IscU with bound [2Fe-2S] cluster  (cytosol)
   Genes: b2529_missing and N134_RS03290

15. ISC [2Fe-2S] Synthesis II
   FADH2 + 2 Fe2+ + 2 IscS with bound sulfur + IscU with bound [2Fe-2S] cluster -> FAD + 6 H+ + 2 IscS sulfur acceptor protein + IscU with two bound [2Fe-2S] clusters  (cytosol)
   Genes: N134_RS03290 and b2529_missing

16. ISC [2Fe-2S] Synthesis
   FADH2 + 2 Fe2+ + 2 IscS with bound sulfur + IscU scaffold protein -> FAD + 6 H+ + 2 IscS sulfur acceptor protein + IscU with bound [2Fe-2S] cluster  (cytosol)
   Genes: N134_RS03290 and b2529_missing

17. MoaD sulfuration (nadh, assumed)
   IscS with bound sulfur + MoaD Protein with bound AMP + NADH -> AMP + IscS sulfur acceptor protein + MoaD Protein with thiocarboxylate + NAD+  (cytosol)
   Genes: b0784_missing and N134_RS03290

18. Erythrose 4-phosphate dehydrogenase, EC 1.2.1.72
   D-Erythrose 4-phosphate + H2O + NAD+ <-> 4-Phospho-D-erythronate + 2 H+ + NADH  (cytosol)
   Genes: b2927_missing or N134_RS02015

19. Ferrochelatase, EC 4.99.1.1
   Fe2+ + Protoporphyrin -> 2 H+ + Protoheme  (cytosol)
   Genes: b2431_missing or N134_RS08395 or b1019_missing

20. flavin reductase, EC 1.5.1.30, 1.5.1.41
   H+ + NADPH + Riboflavin -> NADP+ + Reduced riboflavin  (cytosol)
   Genes: N134_RS08435

21. GDP diphosphokinase, EC 2.7.6.5
   ATP + GDP -> AMP + H+ + Guanosine 3',5'-bis(diphosphate)  (cytosol)
   Genes: b2784_missing or N134_RS04180

22. Guanosine-3',5'-bis(diphosphate) 3'-diphosphatase, EC 3.1.7.2
   H2O + Guanosine 3',5'-bis(diphosphate) -> GDP + Diphosphate  (cytosol)
   Genes: N134_RS04180

23. gamma-glutamylcysteine synthetase, EC 6.3.2.2
   ATP [cytosol] + L-Cysteine [cytosol] + L-Glutamate [cytosol] -> ADP [cytosol] + gamma-L-Glutamyl-L-cysteine [default] + H+ [cytosol] + Phosphate [cytosol]
   Genes: N134_RS00335 or lp_2324_missing

24. glutathione synthase, EC 6.3.2.3
   ATP [cytosol] + gamma-L-Glutamyl-L-cysteine [default] + Glycine [cytosol] -> ADP [cytosol] + Reduced glutathione [cytosol] + H+ [cytosol] + Phosphate [cytosol]
   Genes: N134_RS00335

25. Glutamyl tRNA synthetase, EC 6.1.1, 6.1.1.17, 6.1.1.24
   ATP + L-Glutamate + TRNA (Glu) -> AMP + L-Glutamyl-tRNA(Glu) + H+ + Diphosphate  (cytosol)
   Genes: N134_RS06565

26. Glutathione oxidoreductase, EC 1.8.1.7
   Oxidized glutathione + H+ + NADPH -> 2 Reduced glutathione + NADP+  (cytosol)
   Genes: lp_0369_missing or N134_RS07650 or lp_1253_missing or lp_1822_missing Closed in the default model.

27. GTP cyclohydrolase I, EC 3.5.4.16
   GTP + H2O -> 2-Amino-4-hydroxy-6-(erythro-1,2,3-trihydroxypropyl)dihydropteridine triphosphate + Formate + H+  (cytosol)
   Genes: N134_RS06965

28. Dihydroneopterin triphosphate pyrophosphatase, EC 3.6.1.67
   2-Amino-4-hydroxy-6-(erythro-1,2,3-trihydroxypropyl)dihydropteridine triphosphate [cytosol] + H2O [cytosol] -> Dihydroneopterin monophosphate [default] + Diphosphate [cytosol]
   Genes: N134_RS06955

29. GTP diphosphokinase, EC 2.7.6.5
   ATP + GTP -> AMP + Guanosine 3'-diphosphate 5'-triphosphate + H+  (cytosol)
   Genes: (lp_0293_missing or N134_RS03100 or N134_RS04180) or (N134_RS00315 or N134_RS03100 or N134_RS04180)

30. Guanosine 3'-diphosphate 5'-triphosphate 3'-diphosphatase, EC 3.1.7.2
   Guanosine 3'-diphosphate 5'-triphosphate + H2O -> GTP + Diphosphate  (cytosol)
   Genes: N134_RS04180

31. Hydroxyethylthiazole kinase, EC 2.7.1.50
   4-Methyl-5-(2-hydroxyethyl)-thiazole + ATP -> 4-Methyl-5-(2-phosphoethyl)-thiazole + ADP + H+  (cytosol)
   Genes: N134_RS05435

32. Hydroxymethylpyrimidine kinase (ATP), EC 2.7.1.49
   4-Amino-5-hydroxymethyl-2-methylpyrimidine + ATP -> 4-Amino-2-methyl-5-phosphomethylpyrimidine + ADP + H+  (cytosol)
   Genes: (LLMG_RS02355_missing or N134_RS05440) or (N134_RS05440 or b2418_missing)

33. Phosphomethylpyrimidine kinase, EC 2.7.4.7
   4-Amino-2-methyl-5-phosphomethylpyrimidine + ATP -> 2-Methyl-4-amino-5-hydroxymethylpyrimidine diphosphate + ADP  (cytosol)
   Genes: LLMG_RS02355_missing or N134_RS05440

34. 6-hydroxymethyl-dihydropterin pyrophosphokinase, EC 2.7.6.3
   6-hydroxymethyl dihydropterin + ATP -> 6-hydroxymethyl-dihydropterin pyrophosphate + AMP + H+  (cytosol)
   Genes: N134_RS06970

35. Dihydropteroate synthase, EC 2.5.1.15
   4-Aminobenzoate + 6-hydroxymethyl-dihydropterin pyrophosphate -> Dihydropteroate + Diphosphate  (cytosol)
   Genes: N134_RS06950

36. Dihydrofolate synthase, EC 6.3.2.12, 6.3.2.17
   ATP + Dihydropteroate + L-Glutamate -> ADP + 7,8-Dihydrofolate + H+ + Phosphate  (cytosol)
   Genes: N134_RS02640 or N134_RS06960

37. dihydrofolate reductase, EC 1.5.1.3
   7,8-Dihydrofolate + H+ + NADPH <-> NADP+ + 5,6,7,8-Tetrahydrofolate  (cytosol)
   Genes: N134_RS04425

38. Isopentenyl-diphosphate D-isomerase, EC 5.3.3.2
   Isopentenyl diphosphate <-> Dimethylallyl diphosphate  (cytosol)
   Genes: N134_RS04855

39. Dimethylallyltranstransferase, EC 2.5.1.1
   Dimethylallyl diphosphate + Isopentenyl diphosphate -> Geranyl diphosphate + Diphosphate  (cytosol)
   Genes: N134_RS06455 or N134_RS05905

40. Geranyltranstransferase, EC 2.5.1.10
   Geranyl diphosphate + Isopentenyl diphosphate -> Farnesyl diphosphate + Diphosphate  (cytosol)
   Genes: N134_RS06455 or N134_RS05905

41. Octaprenyl pyrophosphate synthase, EC 2.5.1.90
   Farnesyl diphosphate + 5 Isopentenyl diphosphate -> All-trans-Octaprenyl diphosphate + 5 Diphosphate  (cytosol)
   Genes: N134_RS05905

42. Undecaprenyl diphosphate synthase, EC 2.5.1.-, 2.5.1.31
   Farnesyl diphosphate + 8 Isopentenyl diphosphate -> 8 Diphosphate + Undecaprenyl diphosphate  (cytosol)
   Genes: ((LLMG_RS05635_missing and N134_RS04040) or (N134_RS05905 and lp_1134_missing and N134_RS04040)) or (N134_RS05905 or N134_RS04040 or N134_RS06455)

43. Lipoate-ATP adenylate transferase, EC 2.7.7.63, 6.3.1.20
   ATP + Lipoate -> Lipoyl-AMP + Diphosphate  (cytosol)
   Genes: N134_RS09015

44. Lipoyl-adenylate protein ligase
   Lipoyl-AMP -> AMP + Lipoate (protein bound)  (cytosol)
   Genes: N134_RS09015

45. Molybdenum cofactor synthase
   2 H+ + Molybdate + Adenylated molybdopterin -> AMP + Copper + H2O + Molybdenum cofactor  (cytosol)
   Genes: N134_RS05335

46. Bis-molybdenum cofactor synthase
   Molybdenum cofactor + Adenylated molybdopterin -> AMP + Bis-molybdenum cofactor + Copper  (cytosol)
   Genes: N134_RS05335

47. molybdopterin synthase
   2 MPT synthase sulfurylated small subunit MoaD SH [default] + Precursor Z in molybdenum cofactor biosynthesis [default] + H2O [cytosol] -> 2 MPT synthase small subunit MoaD [default] + 3 H+ [cytosol] + molybdopterin [default]
   Genes: lp_1479_missing and N134_RS05390

48. NAD diphosphatase, EC 3.6.1.22, 3.6.1.9
   H2O + NAD+ -> AMP + 2 H+ + NMN  (cytosol)
   Genes: b3996_missing or N134_RS07770

49. Nicotinamide-nucleotide adenylyltransferase, EC 2.7.7.1, 2.7.7.18
   ATP + H+ + NMN -> NAD+ + Diphosphate  (cytosol)
   Genes: (LLMG_RS01240_missing or N134_RS06740) or (b4390_missing or N134_RS06740)

50. NAD kinase, EC 2.7.1.23
   ATP + NAD+ -> ADP + H+ + NADP+  (cytosol)
   Genes: N134_RS03105 or N134_RS10085

51. NAD synthase (nh3), EC 6.3.1.5, 6.3.5.1
   ATP + Deamino-NAD+ + Ammonium -> AMP + H+ + NAD+ + Diphosphate  (cytosol)
   Genes: N134_RS01475

52. Octanoate non-lipoylated apo domain ligase
   ATP + H+ + Octanoate (n-C8:0) -> AMP + Octanoate (protein bound) + Diphosphate  (cytosol)
   Genes: N134_RS09015

53. 3-Oxo-glutaryl-[ACP] methyl ester dehydratase, EC 4.2.1.59
   3-Hydroxyglutaryl-[acyl-carrier protein] methyl ester -> Enoylglutaryl-[acyl-carrier protein] methyl ester + H2O  (cytosol)
   Genes: N134_RS05270

54. Enoylglutaryl-[ACP] methyl ester reductase, EC 1.3.1.10
   Enoylglutaryl-[acyl-carrier protein] methyl ester + H+ + NADPH -> Glutaryl-[acyl-carrier protein] methyl ester + NADP+  (cytosol)
   Genes: N134_RS05250

55. 2-Octaprenyl-6-methoxy-benzoquinol methylase, EC 2.1.1.201
   2-Octaprenyl-6-methoxy-1,4-benzoquinol + S-Adenosyl-L-methionine -> 2-Octaprenyl-3-methyl-6-methoxy- 1,4-benzoquinol + S-Adenosyl-L-homocysteine + H+  (cytosol)
   Genes: N134_RS05895

56. 3-Oxo-pimeloyl-[ACP] methyl ester dehydratase, EC 4.2.1.59
   3-Hydroxypimeloyl-[acyl-carrier protein] methyl ester -> Enoylpimeloyl-[acyl-carrier protein] methyl ester + H2O  (cytosol)
   Genes: N134_RS05270

57. Enoylpimeloyl-[ACP] methyl ester reductase, EC 1.3.1.10
   Enoylpimeloyl-[acyl-carrier protein] methyl ester + H+ + NADPH -> NADP+ + Pimeloyl-[acyl-carrier protein] methyl ester  (cytosol)
   Genes: N134_RS05250

58. Pyrimidine phosphatase, EC 3.1.3.-, 3.1.3.104
   5-Amino-6-(5'-phosphoribitylamino)uracil + H2O -> 4-(1-D-Ribitylamino)-5-aminouracil + Phosphate  (cytosol)
   Genes: N134_RS05150 or b3812_missing

59. Pantothenate kinase, EC 2.7.1.33
   ATP + (R)-Pantothenate -> D-4'-Phosphopantothenate + ADP + H+  (cytosol)
   Genes: N134_RS08720

60. Phosphopantothenate-cysteine ligase, EC 6.3.2.5
   D-4'-Phosphopantothenate + CTP + L-Cysteine -> N-((R)-4-Phosphopantothenoyl)-L-cysteine + CMP + H+ + Diphosphate  (cytosol)
   Genes: N134_RS06420

61. Phosphopantothenoylcysteine decarboxylase, EC 4.1.1.36
   N-((R)-4-Phosphopantothenoyl)-L-cysteine + H+ -> CO2 + Pantetheine 4'-phosphate  (cytosol)
   Genes: N134_RS06420

62. Pantetheine-phosphate adenylyltransferase, EC 2.7.7.3
   ATP + H+ + Pantetheine 4'-phosphate <-> Dephospho-CoA + Diphosphate  (cytosol)
   Genes: N134_RS03480

63. Dephospho-CoA kinase, EC 2.7.1.24
   ATP + Dephospho-CoA -> ADP + CoA + H+  (cytosol)
   Genes: N134_RS06790

64. Triphosphoribosyl-dephospho-CoA synthase, EC 2.4.2.52
   ATP + Dephospho-CoA -> 2'-(5''-triphosphoribosyl)-3'-dephospho-CoA + Adenine  (cytosol)
   Genes: N134_RS08220

65. pyridoxal kinase (Pyridoxamine), EC 2.7.1.35
   ATP + Pyridoxamine -> ADP + H+ + Pyridoxamine 5'-phosphate  (cytosol)
   Genes: N134_RS05440

66. Riboflavin kinase, EC 2.7.1.26
   ATP + Riboflavin -> ADP + FMN + H+  (cytosol)
   Genes: lp_0850_missing or N134_RS04100

67. FMN adenylyltransferase, EC 2.7.7.2
   ATP + FMN + H+ -> FAD + Diphosphate  (cytosol)
   Genes: N134_RS04100 or lp_0850_missing

68. O-succinylbenzoate-CoA synthase, EC 4.2.1.-, 4.2.1.113
   2-Succinyl-6-hydroxy-2,4-cyclohexadiene-1-carboxylate -> H2O + O-Succinylbenzoate  (cytosol)
   Genes: N134_RS00255

69. O-succinylbenzoate-CoA ligase, EC 6.2.1.26
   ATP + CoA + O-Succinylbenzoate -> AMP + Diphosphate + O-Succinylbenzoyl-CoA  (cytosol)
   Genes: N134_RS04725

70. 1,4-dihydroxy-2-napthoyl-CoA synthase
   H+ + O-Succinylbenzoyl-CoA -> 1,4-dihydroxy-2-napthoyl-CoA + H2O  (cytosol)
   Genes: N134_RS04720

71. Naphthoate synthase, EC 4.1.3.36
   O-Succinylbenzoyl-CoA -> CoA + 1,4-Dihydroxy-2-naphthoate  (cytosol)
   Genes: N134_RS04720

72. Tungsten pterin cofactor synthase
   2 H+ + Adenylated molybdopterin + Tungstate -> AMP + Copper + H2O + Tungsten binding cofactor  (cytosol)
   Genes: N134_RS05335

73. Tungsten bispterin cofactor synthase
   Adenylated molybdopterin + Tungsten binding cofactor -> AMP + Tungsten bispterin cofactor + Copper  (cytosol)
   Genes: N134_RS05335

74. D-alanine transaminase
   D-Alanine + Pyridoxal 5'-phosphate -> Pyridoxamine 5'-phosphate + Pyruvate  (cytosol)
   Genes: N134_RS02405 or b0870_missing

75. pyridoxal kinase (Pyridoxal), EC 2.7.1.35
   ATP + Pyridoxal -> ADP + H+ + Pyridoxal 5'-phosphate  (cytosol)
   Genes: N134_RS05440

76. Pyridoxal 5-phosphate phosphatase, EC 3.1.3.74
   H2O + Pyridoxal 5'-phosphate -> Phosphate + Pyridoxal  (cytosol)
   Genes: b0766_missing or b0446_missing or b3826_missing or N134_RS02915

77. SUF [2Fe-2S] regeneration
   [2Fe-1S] desulfurated iron-sulfur cluster + ATP + H2O + SufBCD scaffold complex + SufSE with bound sulfur -> ADP + 5 H+ + Phosphate + SufBCD with bound [2Fe-2S] cluster + SufSE sulfur acceptor complex  (cytosol)
   Genes: b1681_missing and b1679_missing and N134_RS04750 and N134_RS04740 and N134_RS04760

78. SUF [2Fe-2S] Synthesis II
   ATP + FADH2 + 2 Fe2+ + H2O + SufBCD with bound [2Fe-2S] cluster + 2 SufSE with bound sulfur -> ADP + FAD + 7 H+ + Phosphate + SufBCD with two bound [2Fe-2S] clusters + 2 SufSE sulfur acceptor complex  (cytosol)
   Genes: N134_RS04740 and N134_RS04760 and N134_RS04750 and b1681_missing and b1679_missing

79. SUF [4Fe-4S] Reduction
   FADH2 + 2 H+ + SufBCD with two bound [2Fe-2S] clusters -> FAD + SufBCD with bound [4Fe-4S] cluster  (cytosol)
   Genes: b1681_missing and N134_RS04740 and N134_RS04760

80. SUF [4Fe-4S] Transfer
   4 H+ + SufBCD with bound [4Fe-4S] cluster -> [4Fe-4S] iron-sulfur cluster + SufBCD scaffold complex  (cytosol)
   Genes: b1684_missing and N134_RS04740 and b1681_missing and N134_RS04760

81. SUF [2Fe-2S] Synthesis
   ATP + FADH2 + 2 Fe2+ + H2O + SufBCD scaffold complex + 2 SufSE with bound sulfur -> ADP + FAD + 7 H+ + Phosphate + SufBCD with bound [2Fe-2S] cluster + 2 SufSE sulfur acceptor complex  (cytosol)
   Genes: N134_RS04740 and N134_RS04760 and N134_RS04750 and b1681_missing and b1679_missing

82. SUF [2Fe-2S] Transfer
   4 H+ + SufBCD with bound [2Fe-2S] cluster -> [2Fe-2S] iron-sulfur cluster + SufBCD scaffold complex  (cytosol)
   Genes: b1684_missing and N134_RS04740 and b1681_missing and N134_RS04760

83. SUF Cysteine desulfuration
   L-Cysteine + SufSE sulfur acceptor complex -> L-Alanine + SufSE with bound sulfur  (cytosol)
   Genes: N134_RS04750 and b1679_missing

Genes: N134_RS03285, N134_RS02405, b0870_missing, N134_RS05895, N134_RS05335, N134_RS01085, N134_RS00645, N134_RS04425, N134_RS02640, N134_RS06960, N134_RS04720, N134_RS06950, N134_RS06455, N134_RS05905, N134_RS06955, N134_RS06790, N134_RS09665, LLMG_RS06475_missing, lp_2532_missing, N134_RS01795, LAR_RS05685_missing, N134_RS05100, N134_RS04545, b2927_missing, N134_RS02015, N134_RS05250, b2431_missing, N134_RS08395, b1019_missing, N134_RS08435, N134_RS04100, lp_0850_missing, b2784_missing, N134_RS04180, N134_RS00335, lp_2324_missing, N134_RS06565, lp_0369_missing, N134_RS07650, lp_1253_missing, lp_1822_missing, N134_RS06965, lp_0293_missing, N134_RS03100, N134_RS00315, N134_RS05435, LLMG_RS02355_missing, N134_RS05440, b2418_missing, N134_RS06970, b2529_missing, N134_RS03290, N134_RS04855, N134_RS09015, b0784_missing, lp_1479_missing, N134_RS05390, b3996_missing, N134_RS07770, N134_RS03105, N134_RS10085, N134_RS01475, LLMG_RS01240_missing, N134_RS06740, b4390_missing, N134_RS05270, N134_RS05150, b3812_missing, N134_RS08720, N134_RS06420, N134_RS03480, b0766_missing, b0446_missing, b3826_missing, N134_RS02915, b1681_missing, b1679_missing, N134_RS04750, N134_RS04740, N134_RS04760, b1684_missing, N134_RS04725, N134_RS00255, N134_RS08185, N134_RS05325, b3990_missing, N134_RS02605, b4407_missing, N134_RS05445, N134_RS08220, LLMG_RS05635_missing, N134_RS04040, lp_1134_missing

Subsystem: Cofactor and Prosthetic Group Biosynthesis